AGORA2 Lactobacillus paracasei T71499: Fatty acid synthesis
Organism: Lactobacillus paracasei T71499
103 reactions and 9 genes.
Reactions are grouped by the subsystem they have in other AGORA2 strains.

1. 10-methyl-undecanoyl-ACPmalonyl-[acyl-carrier-protein] C-acyltransferase (decarboxylating) (3OAS10M11), EC 2.3.1.41
   10-methyl-undecanoyl-ACP + H+ + Malonyl-[acyl-carrier protein] => 12-methyl-3-oxo-tridecanoyl-ACP + acyl carrier protein + CO2  (cytoplasm)
   Genes: LCAT71499_RS03960 and LCAT71499_RS03985

2. 12-methyl-3-oxo-tridecanoyl-ACPNADP+ oxidoreductase (3OAR12M13), EC 1.1.1.100
   12-methyl-3-oxo-tridecanoyl-ACP + H+ + NADPH <=> 12-methyl-3-hydroxy-tridecanoyl-ACP + NADP+  (cytoplasm)
   Genes: LCAT71499_RS09380 or LCAT71499_RS01050 or LCAT71499_RS11720 or LCAT71499_RS03980 or LCAT71499_RS00045

3. 12-methyl-tridecanoyl-ACPmalonyl-[acyl-carrier-protein] C-acyltransferase (decarboxylating) (3OAS12M13), EC 2.3.1.41
   12-methyl-tridecanoyl-ACP + H+ + Malonyl-[acyl-carrier protein] => 14-methyl-3-oxo-pentadecanoyl-ACP + acyl carrier protein + CO2  (cytoplasm)
   Genes: LCAT71499_RS03960 and LCAT71499_RS03985

4. 14-methyl-3-oxo-pentadecanoyl-ACPNADP+ oxidoreductase (3OAR14M15), EC 1.1.1.100
   14-methyl-3-oxo-pentadecanoyl-ACP + H+ + NADPH <=> 14-methyl-3-hydroxy-pentadecanoyl-ACP + NADP+  (cytoplasm)
   Genes: LCAT71499_RS01050 or LCAT71499_RS09380 or LCAT71499_RS11720 or LCAT71499_RS03980 or LCAT71499_RS00045

5. 2-methylpropionyl-ACPmalonyl-[acyl-carrier-protein] C-acyltransferase (decarboxylating) (3OAS2M3), EC 2.3.1.41
   2-methylpropionyl-ACP,isobutyryl-ACP + H+ + Malonyl-[acyl-carrier protein] => 4-methyl-3-oxo-pentanoyl-ACP + acyl carrier protein + CO2  (cytoplasm)
   Genes: LCAT71499_RS03960 and LCAT71499_RS03985

6. 4-methyl-3-oxo-pentanoyl-ACPNADP+ oxidoreductase (3OAR4M5), EC 1.1.1.100
   4-methyl-3-oxo-pentanoyl-ACP + H+ + NADPH <=> 4-methyl-3-hydroxy-pentanoyl-ACP + NADP+  (cytoplasm)
   Genes: LCAT71499_RS11720 or LCAT71499_RS03980 or LCAT71499_RS00045 or LCAT71499_RS09380 or LCAT71499_RS01050

7. 3-methylbutanoyl-ACPmalonyl-[acyl-carrier-protein] C-acyltransferase (decarboxylating) (3OAS3M4), EC 2.3.1.41
   3-methylbutanoyl-ACP,isovaleryl-ACP + H+ + Malonyl-[acyl-carrier protein] => 5-methyl-3-oxo-hexanoyl-ACP + acyl carrier protein + CO2  (cytoplasm)
   Genes: LCAT71499_RS03985 and LCAT71499_RS03960

8. 5-methyl-3-oxo-hexanoyl-ACPNADP+ oxidoreductase (3OAR5M6), EC 1.1.1.100
   5-methyl-3-oxo-hexanoyl-ACP + H+ + NADPH <=> 5-methyl-3-hydroxy-hexanoyl-ACP + NADP+  (cytoplasm)
   Genes: LCAT71499_RS01050 or LCAT71499_RS09380 or LCAT71499_RS11720 or LCAT71499_RS03980 or LCAT71499_RS00045

9. 5-methyl-3-hydroxy-hexanoyl-ACP hydro-lyase (3HAD5M6), EC 4.2.1.59
   5-methyl-3-hydroxy-hexanoyl-ACP => 5-methyl-trans-hex-2-enoyl-ACP + H2O  (cytoplasm)

10. 5mthex2eACP[c][e]:nad[c]P+ oxidoreductase (A-specific) (EAR5M6), EC 1.3.1.10
   5-methyl-trans-hex-2-enoyl-ACP + H+ + NADPH => 5-methyl-hexanoyl-ACP + NADP+  (cytoplasm)

11. 5-methyl-hexanoyl-ACPmalonyl-[acyl-carrier-protein] C-acyltransferase (decarboxylating) (3OAS5M6), EC 2.3.1.41
   5-methyl-hexanoyl-ACP + H+ + Malonyl-[acyl-carrier protein] => 7-methyl-3-oxo-octanoyl-ACP + acyl carrier protein + CO2  (cytoplasm)
   Genes: LCAT71499_RS03985 and LCAT71499_RS03960

12. 7-methyl-3-oxo-octanoyl-ACPNADP+ oxidoreductase (3OAR7M8), EC 1.1.1.100
   7-methyl-3-oxo-octanoyl-ACP + H+ + NADPH <=> 7-methyl-3-hydroxy-octanoyl-ACP + NADP+  (cytoplasm)
   Genes: LCAT71499_RS01050 or LCAT71499_RS09380 or LCAT71499_RS11720 or LCAT71499_RS03980 or LCAT71499_RS00045

13. 7-methyl-3-hydroxy-octanoyl-ACP hydro-lyase (3HAD7M8), EC 4.2.1.59
   7-methyl-3-hydroxy-octanoyl-ACP => 7-methyl-trans-oct-2-enoyl-ACP + H2O  (cytoplasm)

14. 7mtoct2eACP[c][e]:nad[c]P+ oxidoreductase (A-specific) (EAR7M8), EC 1.3.1.10
   7-methyl-trans-oct-2-enoyl-ACP + H+ + NADPH => 7-methyl-octanoyl-ACP + NADP+  (cytoplasm)

15. 7-methyl-octanoyl-ACPmalonyl-[acyl-carrier-protein] C-acyltransferase (decarboxylating) (3OAS7M8), EC 2.3.1.41
   7-methyl-octanoyl-ACP + H+ + Malonyl-[acyl-carrier protein] => 9-methyl-3-oxo-decanoyl-ACP + acyl carrier protein + CO2  (cytoplasm)
   Genes: LCAT71499_RS03960 and LCAT71499_RS03985

16. 9-methyl-3-oxo-decanoyl-ACPNADP+ oxidoreductase (3OAR9M10), EC 1.1.1.100
   9-methyl-3-oxo-decanoyl-ACP + H+ + NADPH <=> 9-methyl-3-hydroxy-decanoyl-ACP + NADP+  (cytoplasm)
   Genes: LCAT71499_RS00045 or LCAT71499_RS03980 or LCAT71499_RS11720 or LCAT71499_RS01050 or LCAT71499_RS09380

17. 9-methyl-3-hydroxy-decanoyl-ACP hydro-lyase (3HAD9M10), EC 4.2.1.59
   9-methyl-3-hydroxy-decanoyl-ACP => 9-methyl-trans-dec-2-enoyl-ACP + H2O  (cytoplasm)

18. 9-methyl-trans-dec-2-enoyl-ACPNAD+ oxidoreductase (A-specific) (EAR9M10x), EC 1.3.1.9
   9-methyl-trans-dec-2-enoyl-ACP + H+ + NADH => 9-methyl-decanoyl-ACP + NAD+  (cytoplasm)

19. 9-methyl-decanoyl-ACPmalonyl-[acyl-carrier-protein] C-acyltransferase (decarboxylating) (3OAS9M10), EC 2.3.1.41
   9-methyl-decanoyl-ACP + H+ + Malonyl-[acyl-carrier protein] => 11-methyl-3-oxo-dodecanoyl-ACP + acyl carrier protein + CO2  (cytoplasm)
   Genes: LCAT71499_RS03960 and LCAT71499_RS03985

20. 11-methyl-3-oxo-dodecanoyl-ACPNADP+ oxidoreductase (3OAR11M12), EC 1.1.1.100
   11-methyl-3-oxo-dodecanoyl-ACP + H+ + NADPH <=> 11-methyl-3-hydroxy-dodecanoyl-ACP + NADP+  (cytoplasm)
   Genes: LCAT71499_RS11720 or LCAT71499_RS00045 or LCAT71499_RS03980 or LCAT71499_RS01050 or LCAT71499_RS09380

21. 11-methyl-3-hydroxy-dodecanoyl-ACP hydro-lyase (3HAD11M12), EC 4.2.1.59
   11-methyl-3-hydroxy-dodecanoyl-ACP => 11-methyl-trans-dodec-2-enoyl-ACP + H2O  (cytoplasm)

22. 11-methyl-trans-dodec-2-enoyl-ACPNAD+ oxidoreductase (A-specific) (EAR11M12x), EC 1.3.1.9
   11-methyl-trans-dodec-2-enoyl-ACP + H+ + NADH => 11-methyl-dodecanoyl-ACP + NAD+  (cytoplasm)

23. 11-methyl-dodecanoyl-ACPmalonyl-[acyl-carrier-protein] C-acyltransferase (decarboxylating) (3OAS11M12), EC 2.3.1.41
   11-methyl-dodecanoyl-ACP + H+ + Malonyl-[acyl-carrier protein] => 13-methyl-3-oxo-tetra-decanoyl-ACP + acyl carrier protein + CO2  (cytoplasm)
   Genes: LCAT71499_RS03985 and LCAT71499_RS03960

24. 13-methyl-3-oxo-tetra-decanoyl-ACPNADP+ oxidoreductase (3OAR13M14), EC 1.1.1.100
   13-methyl-3-oxo-tetra-decanoyl-ACP + H+ + NADPH <=> 13-methyl-3-hydroxy-tetra-decanoyl-ACP + NADP+  (cytoplasm)
   Genes: LCAT71499_RS00045 or LCAT71499_RS03980 or LCAT71499_RS11720 or LCAT71499_RS09380 or LCAT71499_RS01050

25. 13-methyl-3-hydroxy-tetra-decanoyl-ACP hydro-lyase (3HAD13M14), EC 4.2.1.59
   13-methyl-3-hydroxy-tetra-decanoyl-ACP => 13-methyl-trans-tetra-dec-2-enoyl-ACP + H2O  (cytoplasm)

26. 13-methyl-trans-tetra-dec-2-enoyl-ACPNAD+ oxidoreductase (A-specific) (EAR13M14x), EC 1.3.1.9
   13-methyl-trans-tetra-dec-2-enoyl-ACP + H+ + NADH => 13-methyl-tetra-decanoyl-ACP + NAD+  (cytoplasm)

27. 13-methyl-tetra-decanoyl-ACPmalonyl-[acyl-carrier-protein] C-acyltransferase (decarboxylating) (3OAS13M14), EC 2.3.1.41
   13-methyl-tetra-decanoyl-ACP + H+ + Malonyl-[acyl-carrier protein] => 15-methyl-3-oxo-hexa-decanoyl-ACP + acyl carrier protein + CO2  (cytoplasm)
   Genes: LCAT71499_RS03985 and LCAT71499_RS03960

28. 15-methyl-3-oxo-hexa-decanoyl-ACPNADP+ oxidoreductase (3OAR15M16), EC 1.1.1.100
   15-methyl-3-oxo-hexa-decanoyl-ACP + H+ + NADPH <=> 15-methyl-3-hydroxy-hexa-decanoyl-ACP + NADP+  (cytoplasm)
   Genes: LCAT71499_RS09380 or LCAT71499_RS01050 or LCAT71499_RS11720 or LCAT71499_RS00045 or LCAT71499_RS03980

29. 15-methyl-3-hydroxy-hexa-decanoyl-ACP hydro-lyase (3HAD15M16), EC 4.2.1.59
   15-methyl-3-hydroxy-hexa-decanoyl-ACP => 15-methyl-trans-hexa-dec-2-enoyl-ACP + H2O  (cytoplasm)

30. 15-methyl-trans-hexa-dec-2-enoyl-ACPNAD+ oxidoreductase (A-specific) (EAR15M16x), EC 1.3.1.9
   15-methyl-trans-hexa-dec-2-enoyl-ACP + H+ + NADH => 15-methyl-hexa-decanoyl-ACP + NAD+  (cytoplasm)

31. 4-methyl-3-oxo-hexanoyl-ACPmalonyl-[acyl-carrier-protein] C-acyltransferase (decarboxylating) (3OAS4M3O6), EC 2.3.1.41
   2-methylbutanoyl-ACP,2-methylbutyryl-ACP + H+ + Malonyl-[acyl-carrier protein] => 4-methyl-3-oxo-hexanoyl-ACP + acyl carrier protein + CO2  (cytoplasm)
   Genes: LCAT71499_RS03985 and LCAT71499_RS03960

32. 4-methyl-3-oxo-hexanoyl-ACPNADP+ oxidoreductase (3OAR4M6), EC 1.1.1.100
   4-methyl-3-oxo-hexanoyl-ACP + H+ + NADPH <=> 4-methyl-3-hydroxy-hexanoyl-ACP + NADP+  (cytoplasm)
   Genes: LCAT71499_RS03980 or LCAT71499_RS00045 or LCAT71499_RS11720 or LCAT71499_RS09380 or LCAT71499_RS01050

33. 4-methyl-3-hydroxy-hexanoyl-ACP hydro-lyase (3HAD4M6), EC 4.2.1.59
   4-methyl-3-hydroxy-hexanoyl-ACP => 4-methyl-trans-hex-2-enoyl-ACP + H2O  (cytoplasm)

34. 4mthex2eACP[c][e]:nad[c]P+ oxidoreductase (A-specific) (EAR4M6), EC 1.3.1.10
   4-methyl-trans-hex-2-enoyl-ACP + H+ + NADPH => 4-methyl-hexanoyl-ACP + NADP+  (cytoplasm)

35. 4-methyl-hexanoyl-ACPmalonyl-[acyl-carrier-protein] C-acyltransferase (decarboxylating) (3OAS4M6), EC 2.3.1.41
   4-methyl-hexanoyl-ACP + H+ + Malonyl-[acyl-carrier protein] => 6-methyl-3-oxo-octanoyl-ACP + acyl carrier protein + CO2  (cytoplasm)
   Genes: LCAT71499_RS03985 and LCAT71499_RS03960

36. 6-methyl-3-oxo-octanoyl-ACPNADP+ oxidoreductase (3OAR6M8), EC 1.1.1.100
   6-methyl-3-oxo-octanoyl-ACP + H+ + NADPH <=> 6-methyl-3-hydroxy-octanoyl-ACP + NADP+  (cytoplasm)
   Genes: LCAT71499_RS00045 or LCAT71499_RS03980 or LCAT71499_RS11720 or LCAT71499_RS09380 or LCAT71499_RS01050

37. 6-methyl-3-hydroxy-octanoyl-ACP hydro-lyase (3HAD6M8), EC 4.2.1.59
   6-methyl-3-hydroxy-octanoyl-ACP => 6-methyl-trans-oct-2-enoyl-ACP + H2O  (cytoplasm)

38. 6-methyl-trans-oct-2-enoyl-ACPNAD+ oxidoreductase (A-specific) (EAR6M8x), EC 1.3.1.9
   6-methyl-trans-oct-2-enoyl-ACP + H+ + NADH => 6-methyl-octanoyl-ACP + NAD+  (cytoplasm)

39. 6-methyl-octanoyl-ACPmalonyl-[acyl-carrier-protein] C-acyltransferase (decarboxylating) (3OAS6M8), EC 2.3.1.41
   6-methyl-octanoyl-ACP + H+ + Malonyl-[acyl-carrier protein] => 8-methyl-3-oxo-decanoyl-ACP + acyl carrier protein + CO2  (cytoplasm)
   Genes: LCAT71499_RS03985 and LCAT71499_RS03960

40. 8-methyl-3-oxo-decanoyl-ACPNADP+ oxidoreductase (3OAR8M10), EC 1.1.1.100
   8-methyl-3-oxo-decanoyl-ACP + H+ + NADPH <=> 8-methyl-3-hydroxy-decanoyl-ACP + NADP+  (cytoplasm)
   Genes: LCAT71499_RS01050 or LCAT71499_RS09380 or LCAT71499_RS11720 or LCAT71499_RS03980 or LCAT71499_RS00045

41. 8-methyl-3-hydroxy-decanoyl-ACP hydro-lyase (3HAD8M10), EC 4.2.1.59
   8-methyl-3-hydroxy-decanoyl-ACP => 8-methyl-trans-dec-2-enoyl-ACP + H2O  (cytoplasm)

42. 8-methyl-trans-dec-2-enoyl-ACPNAD+ oxidoreductase (A-specific) (EAR8M10x), EC 1.3.1.9
   8-methyl-trans-dec-2-enoyl-ACP + H+ + NADH => 8-methyl-decanoyl-ACP + NAD+  (cytoplasm)

43. 8-methyl-decanoyl-ACPmalonyl-[acyl-carrier-protein] C-acyltransferase (decarboxylating) (3OAS8M10), EC 2.3.1.41
   8-methyl-decanoyl-ACP + H+ + Malonyl-[acyl-carrier protein] => 10-methyl-3-oxo-dodecanoyl-ACP + acyl carrier protein + CO2  (cytoplasm)
   Genes: LCAT71499_RS03960 and LCAT71499_RS03985

44. 10-methyl-3-oxo-dodecanoyl-ACPNADP+ oxidoreductase (3OAR10M12), EC 1.1.1.100
   10-methyl-3-oxo-dodecanoyl-ACP + H+ + NADPH <=> 10-methyl-3-hydroxy-dodecanoyl-ACP + NADP+  (cytoplasm)
   Genes: LCAT71499_RS00045 or LCAT71499_RS03980 or LCAT71499_RS11720 or LCAT71499_RS01050 or LCAT71499_RS09380

45. 10-methyl-3-hydroxy-dodecanoyl-ACP hydro-lyase (3HAD10M12), EC 4.2.1.59
   10-methyl-3-hydroxy-dodecanoyl-ACP => 10-methyl-trans-dodec-2-enoyl-ACP + H2O  (cytoplasm)

46. 10mtddec2eACP[c][e]:nad[c]P+ oxidoreductase (A-specific) (EAR10M12), EC 1.3.1.10
   10-methyl-trans-dodec-2-enoyl-ACP + H+ + NADPH => 10-methyl-dodecanoyl-ACP + NADP+  (cytoplasm)

47. 10-methyl-dodecanoyl-ACPmalonyl-[acyl-carrier-protein] C-acyltransferase (decarboxylating) (3OAS10M12), EC 2.3.1.41
   10-methyl-dodecanoyl-ACP + H+ + Malonyl-[acyl-carrier protein] => 12-methyl-3-oxo-tetra-decanoyl-ACP + acyl carrier protein + CO2  (cytoplasm)
   Genes: LCAT71499_RS03960 and LCAT71499_RS03985

48. 12-methyl-3-oxo-tetra-decanoyl-ACPNADP+ oxidoreductase (3OAR12M14), EC 1.1.1.100
   12-methyl-3-oxo-tetra-decanoyl-ACP + H+ + NADPH <=> 12-methyl-3-hydroxy-tetra-decanoyl-ACP + NADP+  (cytoplasm)
   Genes: LCAT71499_RS01050 or LCAT71499_RS09380 or LCAT71499_RS03980 or LCAT71499_RS00045 or LCAT71499_RS11720

49. 12-methyl-3-hydroxy-tetra-decanoyl-ACP hydro-lyase (3HAD12M14), EC 4.2.1.59
   12-methyl-3-hydroxy-tetra-decanoyl-ACP => 12-methyl-trans-tetra-dec-2-enoyl-ACP + H2O  (cytoplasm)

50. 12-methyl-trans-tetra-dec-2-enoyl-ACPNAD+ oxidoreductase (A-specific) (EAR12M14x), EC 1.3.1.9
   12-methyl-trans-tetra-dec-2-enoyl-ACP + H+ + NADH => 12-methyl-tetra-decanoyl-ACP + NAD+  (cytoplasm)

51. 12-methyl-tetra-decanoyl-ACPmalonyl-[acyl-carrier-protein] C-acyltransferase (decarboxylating) (3OAS12M14), EC 2.3.1.41
   12-methyl-tetra-decanoyl-ACP + H+ + Malonyl-[acyl-carrier protein] => 14-methyl-3-oxo-hexa-decanoyl-ACP + acyl carrier protein + CO2  (cytoplasm)
   Genes: LCAT71499_RS03960 and LCAT71499_RS03985

52. 14-methyl-3-oxo-hexa-decanoyl-ACPNADP+ oxidoreductase (3OAR14M16), EC 1.1.1.100
   14-methyl-3-oxo-hexa-decanoyl-ACP + H+ + NADPH <=> 14-methyl-3-hydroxy-hexa-decanoyl-ACP + NADP+  (cytoplasm)
   Genes: LCAT71499_RS00045 or LCAT71499_RS03980 or LCAT71499_RS11720 or LCAT71499_RS09380 or LCAT71499_RS01050

53. 14-methyl-3-hydroxy-hexa-decanoyl-ACP hydro-lyase (3HAD14M16), EC 4.2.1.59
   14-methyl-3-hydroxy-hexa-decanoyl-ACP => 14-methyl-trans-hexa-dec-2-enoyl-ACP + H2O  (cytoplasm)

54. 14mtpalm2eACP[c][e]:nad[c]P+ oxidoreductase (A-specific) (EAR14M16), EC 1.3.1.10
   14-methyl-trans-hexa-dec-2-enoyl-ACP + H+ + NADPH => 14-methyl-hexa-decanoyl-ACP + NADP+  (cytoplasm)

55. 4-methyl-pentanoyl-ACPmalonyl-[acyl-carrier-protein] C-acyltransferase (decarboxylating) (3OAS4M5), EC 2.3.1.41
   4-methyl-pentanoyl-ACP + H+ + Malonyl-[acyl-carrier protein] => 6-methyl-3-oxo-heptanoyl-ACP + acyl carrier protein + CO2  (cytoplasm)
   Genes: LCAT71499_RS03985 and LCAT71499_RS03960

56. 6-methyl-3-oxo-heptanoyl-ACPNADP+ oxidoreductase (3OAR6M7), EC 1.1.1.100
   6-methyl-3-oxo-heptanoyl-ACP + H+ + NADPH <=> 6-methyl-3-hydroxy-heptanoyl-ACP + NADP+  (cytoplasm)
   Genes: LCAT71499_RS09380 or LCAT71499_RS01050 or LCAT71499_RS00045 or LCAT71499_RS03980 or LCAT71499_RS11720

57. 6-methyl-heptanoyl-ACPmalonyl-[acyl-carrier-protein] C-acyltransferase (decarboxylating) (3OAS6M7), EC 2.3.1.41
   6-methyl-heptanoyl-ACP + H+ + Malonyl-[acyl-carrier protein] => 8-methyl-3-oxo-nonanoyl-ACP + acyl carrier protein + CO2  (cytoplasm)
   Genes: LCAT71499_RS03960 and LCAT71499_RS03985

58. 8-methyl-3-oxo-nonanoyl-ACPNADP+ oxidoreductase (3OAR8M9), EC 1.1.1.100
   8-methyl-3-oxo-nonanoyl-ACP + H+ + NADPH <=> 8-methyl-3-hydroxy-nonanoyl-ACP + NADP+  (cytoplasm)
   Genes: LCAT71499_RS03980 or LCAT71499_RS00045 or LCAT71499_RS11720 or LCAT71499_RS09380 or LCAT71499_RS01050

59. 8-methyl-nonanoyl-ACPmalonyl-[acyl-carrier-protein] C-acyltransferase (decarboxylating) (3OAS8M9), EC 2.3.1.41
   8-methyl-nonanoyl-ACP + H+ + Malonyl-[acyl-carrier protein] => 10-methyl-3-oxo-undecanoyl-ACP + acyl carrier protein + CO2  (cytoplasm)
   Genes: LCAT71499_RS03960 and LCAT71499_RS03985

60. 10-methyl-3-oxo-undecanoyl-ACPNADP+ oxidoreductase (3OAR10M11), EC 1.1.1.100
   10-methyl-3-oxo-undecanoyl-ACP + H+ + NADPH <=> 10-methyl-3-hydroxy-undecanoyl-ACP + NADP+  (cytoplasm)
   Genes: LCAT71499_RS09380 or LCAT71499_RS01050 or LCAT71499_RS00045 or LCAT71499_RS03980 or LCAT71499_RS11720

61. Fatty-Acid- Coenzyme A Ligase (Tetradecanoate) (FACOAL140i), EC 6.2.1.3
   ATP + CoA + tetradecanoate (n-C14:0) => AMP + Diphosphate + Tetradecanoyl-CoA (n-C14:0CoA)  (cytoplasm)
   Genes: LCAT71499_RS02345 or WP_003591867.1

62. C160 Fatty Acid Activation (FACOAL160i), EC 6.2.1.3
   ATP + CoA + Hexadecanoate (n-C16:0) => AMP + Palmitoyl-CoA (n-C16:0CoA) + Diphosphate  (cytoplasm)
   Genes: LCAT71499_RS02345 or WP_003591867.1

63. Fatty-Acid- Coenzyme A Ligase (Hexadecenoate) (FACOAL161)
   ATP + CoA + Hexadecenoate (n-C16:1) <=> AMP + Hexadecenoyl-CoA (n-C16:1CoA) + Diphosphate  (cytoplasm)
   Genes: LCAT71499_RS02345 or WP_003591867.1

64. C180 Fatty Acid Activation (FACOAL180i), EC 6.2.1.3
   ATP + CoA + octadecanoate (n-C18:0) => AMP + Diphosphate + Stearoyl-CoA (n-C18:0CoA)  (cytoplasm)
   Genes: WP_003591867.1 or LCAT71499_RS02345

65. C181 Fatty Acid Activation (FACOAL181i), EC 6.2.1.3
   ATP + CoA + octadecenoate (n-C18:1) => AMP + Octadecenoyl-CoA (n-C18:1CoA) + Diphosphate  (cytoplasm)
   Genes: LCAT71499_RS02345 or WP_003591867.1

66. fatty-acid--CoA ligase (ANTEISO15) (FACOALAI15), EC 6.2.1.3
   ATP + CoA + Fatty acid (Anteiso-C15:0) <=> fa4coa,Anteiso-C15:0 CoA Anteisopentadecanoyl-CoA + AMP + Diphosphate  (cytoplasm)
   Genes: LCAT71499_RS02345 or WP_003591867.1

67. fatty-acid--CoA ligase (ANTEISO17) (FACOALAI17), EC 6.2.1.3
   ATP + CoA + Fatty acid (Anteiso-C17:0) <=> fa12coa,Anteiso-C17:0 CoA Anteisoheptadecanoyl-CoA + AMP + Diphosphate  (cytoplasm)
   Genes: LCAT71499_RS02345 or WP_003591867.1

68. fatty-acid--CoA ligase (ISO14) (FACOALI14), EC 6.2.1.3
   ATP + CoA + Fatty acid (Iso-C14:0) <=> AMP + fa1coa,Iso-C14:0 CoA Isotetradecanoyl-CoA + Diphosphate  (cytoplasm)
   Genes: LCAT71499_RS02345 or WP_003591867.1

69. fatty-acid--CoA ligase (ISO15) (FACOALI15), EC 6.2.1.3
   ATP + CoA + Fatty acid (Iso-C15:0) <=> AMP + fa3coa,Iso-C15:0 CoA Isopentadecanoyl-CoA + Diphosphate  (cytoplasm)
   Genes: WP_003591867.1 or LCAT71499_RS02345

70. fatty-acid--CoA ligase (ISO16) (FACOALI16), EC 6.2.1.3
   ATP + CoA + Fatty acid (iso-C16:0) <=> AMP + fa6coa,Iso-C16:0 CoA Isohexadecanoyl-CoA + Diphosphate  (cytoplasm)
   Genes: WP_003591867.1 or LCAT71499_RS02345

71. fatty-acid--CoA ligase (ISO17) (FACOALI17), EC 6.2.1.3
   ATP + CoA + Fatty acid (Iso-C17:0) <=> AMP + fa11coa, Iso-C17:0 CoA Isoheptadecanoyl-CoA + Diphosphate  (cytoplasm)
   Genes: WP_003591867.1 or LCAT71499_RS02345

72. beta-ketoacyl-ACP synthase (KAS14), EC 2.3.1.41
   Acetyl-ACP + H+ + Malonyl-[acyl-carrier protein] => acyl carrier protein + Acetoacetyl-ACP + CO2  (cytoplasm)
   Genes: LCAT71499_RS03985 and LCAT71499_RS03960

73. 3-oxoacyl-[acyl-carrier-protein] reductase (n-C4:0) (3OAR40), EC 1.1.1.100
   Acetoacetyl-ACP + H+ + NADPH <=> (3R)-3-Hydroxyacyl-[acyl-carrier protein] + NADP+  (cytoplasm)
   Genes: LCAT71499_RS11720 or LCAT71499_RS00045 or LCAT71499_RS03980 or LCAT71499_RS09380 or LCAT71499_RS01050

74. 3-hydroxyacyl-[acyl-carrier-protein] dehydratase (n-C4:0) (3HAD40), EC 4.2.1.59
   (3R)-3-Hydroxyacyl-[acyl-carrier protein] => But-2-enoyl-[acyl-carrier protein] + H2O  (cytoplasm)

75. enoyl-[acyl-carrier-protein] reductase (NADH) (n-C4:0) (EAR40x), EC 1.3.1.9
   But-2-enoyl-[acyl-carrier protein] + H+ + NADH => Butyryl-ACP (n-C4:0ACP) + NAD+  (cytoplasm)

76. 3-oxoacyl-[acyl-carrier-protein] synthase (n-C6:0) (3OAS60), EC 2.3.1.41
   Butyryl-ACP (n-C4:0ACP) + H+ + Malonyl-[acyl-carrier protein] => 3-Oxohexanoyl-[acyl-carrier protein] + acyl carrier protein + CO2  (cytoplasm)
   Genes: LCAT71499_RS03985 and LCAT71499_RS03960

77. 3-oxoacyl-[acyl-carrier-protein] reductase (n-C6:0) (3OAR60), EC 1.1.1.100
   3-Oxohexanoyl-[acyl-carrier protein] + H+ + NADPH <=> (R)-3-Hydroxyhexanoyl-[acyl-carrier protein] + NADP+  (cytoplasm)
   Genes: LCAT71499_RS03980 or LCAT71499_RS00045 or LCAT71499_RS11720 or LCAT71499_RS01050 or LCAT71499_RS09380

78. 3-hydroxyacyl-[acyl-carrier-protein] dehydratase (n-C6:0) (3HAD60), EC 4.2.1.59
   (R)-3-Hydroxyhexanoyl-[acyl-carrier protein] => H2O + trans-Hex-2-enoyl-[acyl-carrier protein]  (cytoplasm)

79. enoyl-[acyl-carrier-protein] reductase (NADH) (n-C6:0) (EAR60x), EC 1.3.1.9
   H+ + NADH + trans-Hex-2-enoyl-[acyl-carrier protein] => Hexanoyl-ACP (n-C6:0ACP) + NAD+  (cytoplasm)

80. 3-oxoacyl-[acyl-carrier-protein] synthase (n-C8:0) (3OAS80), EC 2.3.1.41
   H+ + Hexanoyl-ACP (n-C6:0ACP) + Malonyl-[acyl-carrier protein] => 3-Oxooctanoyl-[acyl-carrier protein] + acyl carrier protein + CO2  (cytoplasm)
   Genes: LCAT71499_RS03960 and LCAT71499_RS03985

81. 3-oxoacyl-[acyl-carrier-protein] reductase (n-C8:0) (3OAR80), EC 1.1.1.100
   3-Oxooctanoyl-[acyl-carrier protein] + H+ + NADPH <=> (R)-3-Hydroxyoctanoyl-[acyl-carrier protein] + NADP+  (cytoplasm)
   Genes: LCAT71499_RS01050 or LCAT71499_RS09380 or LCAT71499_RS03980 or LCAT71499_RS00045 or LCAT71499_RS11720

82. 3-hydroxyacyl-[acyl-carrier-protein] dehydratase (n-C8:0) (3HAD80), EC 4.2.1.59
   (R)-3-Hydroxyoctanoyl-[acyl-carrier protein] => H2O + trans-Oct-2-enoyl-[acyl-carrier protein]  (cytoplasm)

83. enoyl-[acyl-carrier-protein] reductase (NADH) (n-C8:0) (EAR80x), EC 1.3.1.9
   H+ + NADH + trans-Oct-2-enoyl-[acyl-carrier protein] => NAD+ + Octanoyl-ACP (n-C8:0ACP)  (cytoplasm)

84. 3-oxoacyl-[acyl-carrier-protein] synthase (n-C10:0) (3OAS100), EC 2.3.1.41
   H+ + Malonyl-[acyl-carrier protein] + Octanoyl-ACP (n-C8:0ACP) => 3-Oxodecanoyl-[acyl-carrier protein] + acyl carrier protein + CO2  (cytoplasm)
   Genes: LCAT71499_RS03985 and LCAT71499_RS03960

85. 3-oxoacyl-[acyl-carrier-protein] reductase (n-C10:0) (3OAR100), EC 1.1.1.100
   3-Oxodecanoyl-[acyl-carrier protein] + H+ + NADPH <=> (R)-3-Hydroxydecanoyl-[acyl-carrier protein] + NADP+  (cytoplasm)
   Genes: LCAT71499_RS11720 or LCAT71499_RS03980 or LCAT71499_RS00045 or LCAT71499_RS09380 or LCAT71499_RS01050

86. 3-hydroxyacyl-[acyl-carrier-protein] dehydratase (n-C10:0) (3HAD100), EC 4.2.1.59
   (R)-3-Hydroxydecanoyl-[acyl-carrier protein] => H2O + trans-Dec-2-enoyl-[acyl-carrier protein]  (cytoplasm)

87. enoyl-[acyl-carrier-protein] reductase (NADH) (n-C10:0) (EAR100x), EC 1.3.1.9
   H+ + NADH + trans-Dec-2-enoyl-[acyl-carrier protein] => Decanoyl-ACP (n-C10:0ACP) + NAD+  (cytoplasm)

88. 3-oxoacyl-[acyl-carrier-protein] synthase (n-C12:0) (3OAS120), EC 2.3.1.41
   Decanoyl-ACP (n-C10:0ACP) + H+ + Malonyl-[acyl-carrier protein] => 3-Oxododecanoyl-[acyl-carrier protein] + acyl carrier protein + CO2  (cytoplasm)
   Genes: LCAT71499_RS03985 and LCAT71499_RS03960

89. 3-oxoacyl-[acyl-carrier-protein] reductase (n-C12:0) (3OAR120), EC 1.1.1.100
   3-Oxododecanoyl-[acyl-carrier protein] + H+ + NADPH <=> (R)-3-Hydroxydodecanoyl-[acyl-carrier protein] + NADP+  (cytoplasm)
   Genes: LCAT71499_RS01050 or LCAT71499_RS09380 or LCAT71499_RS11720 or LCAT71499_RS03980 or LCAT71499_RS00045

90. 3-hydroxyacyl-[acyl-carrier-protein] dehydratase (n-C12:0) (3HAD120), EC 4.2.1.59
   (R)-3-Hydroxydodecanoyl-[acyl-carrier protein] => H2O + trans-Dodec-2-enoyl-[acyl-carrier protein]  (cytoplasm)

91. enoyl-[acyl-carrier-protein] reductase (NADH) (n-C12:0) (EAR120x), EC 1.3.1.9
   H+ + NADH + trans-Dodec-2-enoyl-[acyl-carrier protein] => Dodecanoyl-ACP (n-C12:0ACP) + NAD+  (cytoplasm)

92. 3-oxoacyl-[acyl-carrier-protein] synthase (n-C14:0) (3OAS140), EC 2.3.1.41
   Dodecanoyl-ACP (n-C12:0ACP) + H+ + Malonyl-[acyl-carrier protein] => 3-Oxotetradecanoyl-[acyl-carrier protein] + acyl carrier protein + CO2  (cytoplasm)
   Genes: LCAT71499_RS03985 and LCAT71499_RS03960

93. 3-oxoacyl-[acyl-carrier-protein] reductase (n-C14:0) (3OAR140), EC 1.1.1.100
   3-Oxotetradecanoyl-[acyl-carrier protein] + H+ + NADPH <=> (R)-3-Hydroxytetradecanoyl-[acyl-carrier protein] + NADP+  (cytoplasm)
   Genes: LCAT71499_RS01050 or LCAT71499_RS09380 or LCAT71499_RS00045 or LCAT71499_RS03980 or LCAT71499_RS11720

94. 3-hydroxyacyl-[acyl-carrier-protein] dehydratase (n-C14:0) (3HAD140), EC 4.2.1.59
   (R)-3-Hydroxytetradecanoyl-[acyl-carrier protein] => H2O + trans-Tetradec-2-enoyl-[acyl-carrier protein]  (cytoplasm)

95. enoyl-[acyl-carrier-protein] reductase (NADH) (n-C14:0) (EAR140x), EC 1.3.1.9
   H+ + NADH + trans-Tetradec-2-enoyl-[acyl-carrier protein] => Myristoyl-ACP (n-C14:0ACP) + NAD+  (cytoplasm)

96. 3-oxoacyl-[acyl-carrier-protein] synthase (n-C16:0) (3OAS160), EC 2.3.1.41
   H+ + Malonyl-[acyl-carrier protein] + Myristoyl-ACP (n-C14:0ACP) => 3-Oxohexadecanoyl-[acyl-carrier protein] + acyl carrier protein + CO2  (cytoplasm)
   Genes: LCAT71499_RS03960 and LCAT71499_RS03985

97. 3-oxoacyl-[acyl-carrier-protein] reductase (n-C16:0) (3OAR160), EC 1.1.1.100
   3-Oxohexadecanoyl-[acyl-carrier protein] + H+ + NADPH <=> R-3-hydroxypalmitoyl-[acyl-carrier protein] + NADP+  (cytoplasm)
   Genes: LCAT71499_RS11720 or LCAT71499_RS03980 or LCAT71499_RS00045 or LCAT71499_RS01050 or LCAT71499_RS09380

98. 3-hydroxyacyl-[acyl-carrier-protein] dehydratase (n-C16:0) (3HAD160), EC 4.2.1.59
   R-3-hydroxypalmitoyl-[acyl-carrier protein] => H2O + trans-Hexadec-2-enoyl-[acyl-carrier protein]  (cytoplasm)

99. enoyl-[acyl-carrier-protein] reductase (NADH) (n-C16:0) (EAR160x), EC 1.3.1.9
   H+ + NADH + trans-Hexadec-2-enoyl-[acyl-carrier protein] => NAD+ + Palmitoyl-ACP (n-C16:0ACP)  (cytoplasm)

100. 3-oxoacyl-[acyl-carrier-protein] synthase (n-C18:0) (3OAS180), EC 2.3.1.41
   H+ + Malonyl-[acyl-carrier protein] + Palmitoyl-ACP (n-C16:0ACP) => 3-Oxooctadecanoyl-[acyl-carrier protein] + acyl carrier protein + CO2  (cytoplasm)
   Genes: LCAT71499_RS03985 and LCAT71499_RS03960

101. 3-oxoacyl-[acyl-carrier-protein] reductase (n-C18:0) (3OAR180), EC 1.1.1.100
   3-Oxooctadecanoyl-[acyl-carrier protein] + H+ + NADPH <=> (R)-3-Hydroxyoctadecanoyl-[acyl-carrier protein] + NADP+  (cytoplasm)
   Genes: LCAT71499_RS11720 or LCAT71499_RS03980 or LCAT71499_RS00045 or LCAT71499_RS01050 or LCAT71499_RS09380

102. 3-hydroxyacyl-[acyl-carrier-protein] dehydratase (n-C18:0) (3HAD180), EC 4.2.1.59
   (R)-3-Hydroxyoctadecanoyl-[acyl-carrier protein] => H2O + trans-octadec-2-enoyl-[acyl-carrier protein]  (cytoplasm)

103. enoyl-[acyl-carrier-protein] reductase (NADH) (n-C18:0) (EAR180x), EC 1.3.1.9
   H+ + NADH + trans-octadec-2-enoyl-[acyl-carrier protein] => NAD+ + Octadecanoyl-ACP (n-C18:0ACP)  (cytoplasm)

Genes: LCAT71499_RS11720, LCAT71499_RS03980, LCAT71499_RS00045, LCAT71499_RS09380, LCAT71499_RS01050, LCAT71499_RS03985, LCAT71499_RS03960, LCAT71499_RS02345, WP_003591867.1